One subsystem of HOP92 (SysBioChalmers/EnzymeConstrained_humanModels), a genome-scale metabolic model of Homo sapiens: 8 reactions and 9 genes.

- (13Z)-eicosenoyl-CoA + O2 => H2O2 + trans,cis-2,13-eicosadienoyl-CoA in the peroxisome. HMR_3356 (EC 1.3.3.6), encoded by ACOX3 or ACOX1.
- H2O + trans,cis-2,13-eicosadienoyl-CoA => 3(S)-hydroxy-13-cis-eicosenoyl-CoA in the peroxisome. HMR_3357 (EC 4.2.1.17), encoded by HADHA and EHHADH and ECI1 and ECI2.
- 3(S)-hydroxy-13-cis-eicosenoyl-CoA + NAD+ => 3-oxo-13-cis-eicosenoyl-CoA + H+ + NADH in the peroxisome. HMR_3358 (EC 1.1.1.35, 1.1.1.211), encoded by ACAA1 and EHHADH and HSD17B4.
- 3-oxo-13-cis-eicosenoyl-CoA + CoA => acetyl-CoA + cis-vaccenoyl-CoA in the peroxisome. HMR_3359 (EC 2.3.1.16), encoded by ACAA1 and MYO5B.
- cis-vaccenoyl-CoA + O2 => H2O2 + trans,cis-octadeca-2,11-dienoyl-CoA in the peroxisome. HMR_3360 (EC 1.3.3.6), encoded by ACOX3 or ACOX1.
- H2O + trans,cis-octadeca-2,11-dienoyl-CoA => (S)-3-hydroxy-11-cis-octadecenoyl-CoA in the peroxisome. HMR_3361 (EC 4.2.1.17), encoded by HADHA and EHHADH and ECI1 and ECI2.
- (S)-3-hydroxy-11-cis-octadecenoyl-CoA + NAD+ => 3-oxo-11-cis-octadecenoyl-CoA + H+ + NADH in the peroxisome. HMR_3362 (EC 1.1.1.35, 1.1.1.211), encoded by ACAA1 and EHHADH and HSD17B4.
- 3-oxo-11-cis-octadecenoyl-CoA + CoA => acetyl-CoA + palmitoleoyl-CoA in the peroxisome. HMR_3363 (EC 2.3.1.16), encoded by ACAA1 and MYO5B.

Subsystem: Beta oxidation of unsaturated fatty acids (n-7) (peroxisomal)